A KEGG organism pathway
Organism: Rhizobium sp. S41 (Prokaryotes > Bacteria > Alphaproteobacteria > Rhizobium)
The steps and any description are KEGG's general ones. This genome's genes are matched to them by orthology.

## Genes
* BA939_02595: single-stranded-DNA-specific exonuclease RecJ [K07462; EC 3.1.-.-]
* BA939_01960: single-stranded DNA-binding protein [K03111]
* BA939_22030: single-stranded DNA-binding protein [K03111]
* BA939_09095: DNA replication/repair protein RecF [K03629]
* BA939_00080: DNA repair protein RecO [K03584]
* BA939_09185: recombination protein RecR [K06187]
* BA939_04060: recombinase RecA [K03553]
* BA939_09265: DNA polymerase I [K02335; EC 2.7.7.7]
* BA939_23400: Holliday junction DNA helicase RuvA [K03550]
* BA939_23405: Holliday junction DNA helicase RuvB [K03551; EC 5.6.2.4]
* BA939_23395: crossover junction endodeoxyribonuclease RuvC [K01159; EC 3.1.21.10]
* BA939_03580: ATP-dependent DNA helicase RecG [K03655; EC 5.6.2.4]
* BA939_01250: DNA polymerase III subunit alpha [K02337; EC 2.7.7.7]
* BA939_10185: DNA polymerase III subunit beta [K02338; EC 2.7.7.7]
* BA939_11375: DNA polymerase III subunit beta [K02338; EC 2.7.7.7]
* BA939_13055: DNA polymerase III subunit beta [K02338; EC 2.7.7.7]
* BA939_09200: DNA polymerase III subunit gamma/tau [K02343; EC 2.7.7.7]
* BA939_08325: DNA polymerase III subunit delta [K02340; EC 2.7.7.7]
* BA939_02215: DNA polymerase III subunit delta' [K02341; EC 2.7.7.7]
* BA939_04880: DNA polymerase III subunit epsilon [K02342; EC 2.7.7.7]
* BA939_08770: DNA polymerase III subunit epsilon [K02342; EC 2.7.7.7]
* BA939_26590: DNA polymerase III subunit epsilon [K02342; EC 2.7.7.7]
* BA939_00430: DNA polymerase III subunit chi [K02339; EC 2.7.7.7]
* BA939_07730: primosomal protein N' [K04066; EC 5.6.2.4]

Name of this pathway: Homologous recombination - Rhizobium sp. S41
KEGG pathway rhv03440
Class: Genetic Information Processing > Replication and repair

Homologous recombination (HR) is essential for the accurate repair of DNA double-strand breaks (DSBs), potentially lethal lesions. HR takes place in the late S-G2 phase of the cell cycle and involves the generation of a single-stranded region of DNA, followed by strand invasion, formation of a Holliday junction, DNA synthesis using the intact strand as a template, branch migration and resolution. It is investigated that RecA/Rad51 family proteins play a central role. The breast cancer susceptibility protein Brca2 and the RecQ helicase BLM (Bloom syndrome mutated) are tumor suppressors that maintain genome integrity, at least in part, through HR.
